Path2Models BMID000000140859: Glycosphingolipid biosynthesis - ganglio series
Organism: Tannerella forsythia (strain ATCC 43037 / JCM 10827 / FDC 338)
2 reactions and 1 gene.
The model assigns no subsystems; reactions are grouped by the KEGG pathway of their KEGG reaction, so a group may be only a fragment of its pathway. Arrows are two-way because the pipeline did not curate directions.

reaction | equation | compartment | EC | gene rule | PMID
MNXR56880_i: (N-Acetylneuraminyl)-galactosylglucosylceramide N-acetylgalactosaminyltransferase | H(+) + UDP + beta-D-GalNAc-(1->4)-[alpha-Neu5Ac-(2->3)]-beta-D-Gal-(1->4)-beta-D-Glc-(1<->1')-Cer ⇌ UDP-N-acetyl-alpha-D-galactosamine + alpha-N-acetylneuraminyl-(2->3)-alpha-D-galactosyl-(1->4)-beta-D-glucosyl-(1<->1)-ceramide | intracellular | 2.4.1.165, 2.4.1.92 | BFO_RS08365 | -
MNXR59672_i: N-Acetyl-D-galactosaminyl-(N-acetylneuraminyl)-D-galactosyl-D- glucosylceramide N-acetylhexosaminohydrolase | H2O + beta-D-GalNAc-(1->4)-[alpha-Neu5Ac-(2->3)]-beta-D-Gal-(1->4)-beta-D-Glc-(1<->1')-Cer ⇌ N-acetyl-D-galactosamine + alpha-N-acetylneuraminyl-(2->3)-alpha-D-galactosyl-(1->4)-beta-D-glucosyl-(1<->1)-ceramide | intracellular | 3.2.1.52 | BFO_RS08365 | -